EMBL GEMs Olsenella umbonata KHGC19: genome-scale metabolic model of Olsenella umbonata KHGC19
Built automatically with CarveMe from the RefSeq genome (Machado et al. 2018, PMID 30192979).

The model has 1101 reactions, 856 metabolites and 468 genes. Metabolites by compartment: cytosol 609, extracellular space 124, periplasm 123.
The model file names no subsystems; reactions are grouped by the subsystem or pathway that their identifiers have in BiGG, VMH, KEGG or MetaCyc, so a group may be only a fragment of its pathway.

Subsystems (reactions, genes):
- Exchange and demand reactions: 126, 0
- Glycerophospholipid metabolism: 102, 12
- Alternate Carbon Metabolism: 83, 71
- Nucleotide Salvage Pathway: 78, 52
- Transport, Inner Membrane: 74, 29
- Cell Envelope Biosynthesis: 69, 30
- Cofactor and Prosthetic Group Biosynthesis: 69, 49
- Transport: 55, 46
- Transport, Outer Membrane Porin: 34, 2
- Inorganic Ion Transport and Metabolism: 28, 11
- Murein Recycling: 23, 5
- Transport, extracellular: 23, 12
- Arginine and proline metabolism: 22, 19
- Purine and Pyrimidine Biosynthesis: 21, 18
- Glycolysis / Gluconeogenesis: 19, 28
- Tyrosine, Tryptophan, and Phenylalanine Metabolism: 16, 19
- Lipopolysaccharide Biosynthesis / Recycling: 14, 1
- Methionine Metabolism: 13, 11
- Threonine and Lysine Metabolism: 12, 13
- Murein Biosynthesis: 11, 4
- Reactions with no subsystem: 10, 8
- Histidine metabolism: 10, 9
- Folate Metabolism: 9, 5
- Pyruvate metabolism: 8, 11
- Pentose phosphate pathway: 8, 12
- Citric Acid Cycle: 6, 5
- Amino acids and related molecules: 6, 5
- Carbohydrates and related molecules: 6, 3
- Anaplerotic Reactions: 6, 6
- Transport, Outer Membrane: 5, 2
- Aromatic Compounds Degradation, B Ketoadipate pathway: 5, 1
- Alanine and Aspartate Metabolism: 5, 6
- Methylglyoxal Metabolism: 5, 3
- Cysteine Metabolism: 5, 5
- Fatty Acid Metabolism: 5, 0
- Glycine and Serine Metabolism: 5, 7
- Galactose metabolism: 4, 1
- Membrane Lipid Metabolism: 4, 1
- Lysine biosynthesis: 4, 3
- Starch and sucrose metabolism: 4, 3
- Glutamate metabolism: 4, 5
- Valine, leucine, and isoleucine metabolism: 4, 2
- Amino Acid Metabolism: 4, 5
- Aromatic Acid Breakdown: 3, 3
- Nucleotide Metabolism: 3, 3
- 4 hydroxyphenylacetate catabolism: 3, 1
- Fatty acid activation: 3, 2
- Energy Metabolism: 3, 1
- Tyrosine metabolism: 2, 1
- Tryptophan metabolism: 2, 1
- Sulfur metabolism: 2, 0
- ATP-driven transport: 2, 8
- Aromatic Compound degradation: 2, 0
- Oxidative Phosphorylation: 2, 3
- Nitrogen metabolism: 2, 1
- Polyprenyl Metabolism: 2, 1
- Fatty acid synthesis: 2, 0
- Glucan Metabolism: 2, 1
- Glycine, serine, alanine, and threonine metabolism: 2, 2
- Central Metabolism: 2, 2
- Vitamins and Cofactor Biosynthesis: 2, 2
- NAD Metabolism: 2, 3
- Biomass and maintenance functions: 2, 3
- Xylan Metabolism: 2, 1
- Propanoate metabolism: 1, 1
- Pyruvate Met: 1, 1
- Nucleotides: 1, 1
- IMP Biosynthesis: 1, 1
- 1 2 Propanediol Catabolism: 1, 1
- Starch metabolism: 1, 1
- Alternate Carbon and Nitrogen source, Amines and Polyamines Metabolism: 1, 0
- Other Amino Acid Metabolism: 1, 1
- Pyrimidine metabolism: 1, 1
- Secondary transporters: 1, 1
- Glycerolipid metabolism: 1, 1
- Fatty Acid Degradation: 1, 2
- Fructose and mannose metabolism: 1, 3
- Glyoxylate Metabolism: 1, 1
- Glycogen Metabolism: 1, 1
- Butanoate metabolism: 1, 0
- Laminarine Metabolism: 1, 1
- Photosynthesis: 1, 1
- Valine, leucine and isoleucine degradation: 1, 0
- Folate biosynthesis: 1, 0
- TCA cycle: 1, 1
- Nucleotides and nucleic acids: 1, 1
- Raffinose Metabolism: 1, 1
- Glycogen and sucrose metabolism: 1, 1
- Alanine, aspartate and glutamate metabolism: 1, 0
- Oxidoreduction of electron transfer metabolites: 1, 0
- FUM transport: 1, 0
- Lipopolysaccharide biosynthesis: 1, 1
- Cofactor and Prosthetic Group Metabolism: 1, 0
- Aminosugar metabolism: 1, 1

Biomass reaction Biomass reaction: 0.000215957 10-Formyltetrahydrofolate + 0.497466 L-Alanine + 0.000215957 S-Adenosyl-L-methionine + 0.286451 L-Arginine + 0.233442 L-Asparagine + 0.233442 L-Aspartate + 52.4155 ATP + 0.00504062 Calcium + 0.00504062 Chloride + 0.000557809 Coenzyme A + 9.68419e-05 Co2+ + 0.129292 CTP + 0.000686609 Cu2+ + 0.0886878 L-Cysteine + 0.0253397 DATP + 0.0261638 DCTP + 0.0261638 DGTP + 0.0253397 DTTP + 0.000215957 Flavin adenine dinucleotide oxidized + 0.00650293 Fe2+ + 0.00756142 Fe3+ + 0.254849 L-Glutamine + 0.254849 L-Glutamate + 0.59329 Glycine + 0.208303 GTP + 47.0666 H2O + 0.0917461 L-Histidine + 0.281354 L-Isoleucine + 0.189029 Potassium + 0.436303 L-Leucine + 0.332324 L-Lysine + 0.148832 L-Methionine + 0.00840103 Magnesium + 0.000215957 5,10-Methylenetetrahydrofolate + 0.000669178 Mn2+ + 9.68419e-05 Menaquinol 8 + 0.00177318 Nicotinamide adenine dinucleotide + 0.000432883 Nicotinamide adenine dinucleotide phosphate + 0.179414 L-Phenylalanine + 0.214074 L-Proline + 0.000215957 Pyridoxal 5'-phosphate + 0.000215957 Riboflavin + 0.208977 L-Serine + 0.004201 Sulfate + 0.000215957 5,6,7,8-Tetrahydrofolate + 0.000215957 Thiamine diphosphate + 0.245675 L-Threonine + 0.0550478 L-Tryptophan + 0.133541 L-Tyrosine + 0.0968419 Undecaprenyl-diphospho-N-acetylmuramoyl-(N-acetylglucosamine)-L-ala-D-glu-meso-2,6-diaminopimeloyl-D-ala-D-ala + 0.139553 UTP + 0.409798 L-Valine + 0.000330231 Zinc => 52.2462 ADP + 52.2462 H+ + 52.242 Phosphate + 0.749462 Diphosphate